Pathway: Streptomycin biosynthesis - Bifidobacterium longum DJO10A
KEGG pathway blj00521
Organism: Bifidobacterium longum DJO10A (Prokaryotes > Bacteria > Actinomycetota > Bifidobacterium)
Derived from the reference map by orthology, which does not show that the pathway is active here.
Class: Metabolism > Biosynthesis of other secondary metabolites

Streptomycin is an aminocyclitol-aminoglycoside antibiotic produced by Streptomyces griseus. Streptomycin consists of aminocyclitol (streptidine), 6-deoxyhexose (streptose), and N-methyl-L-glucosamine moieties, which are formed by independent biosynthetic pathways. All of the moieties are derived from D-glucose. The streptidine moiety is synthesized via myo-inositol, which is then oxidized at C-1 and transaminated to give scyllo-inosamine. After phosphorylation, the compound is transamidinated by arginine. The same procedure is repeated at the C-3 position. The streptose moiety is made from D-glucose via a dTDP-glucose pathway. The exact biosynthetic route for the N-methyl-L-glucosamine moiety is unknown, though the biosynthetic gene cluster have been proposed.

## dTDP-L-Rha biosynthesis, Glc-1P => dTDP-L-Rha (module M00793, complete in this genome)
Step 1: D-Glucose 1-phosphate => dTDP-glucose. dTTP + D-Glucose 1-phosphate <=> Diphosphate + dTDP-glucose (R02328, EC 2.7.7.24). Catalysed by glucose-1-phosphate thymidylyltransferase: rfbA (BLD_1570).
Step 2: dTDP-glucose => dTDP-4-oxo-6-deoxy-D-glucose. dTDP-glucose <=> dTDP-4-oxo-6-deoxy-D-glucose + H2O (R06513, EC 4.2.1.46). Catalysed by dTDP-glucose 4,6-dehydratase: rfbB (BLD_1568).
Step 3: dTDP-4-oxo-6-deoxy-D-glucose <=> dTDP-4-dehydro-beta-L-rhamnose (R06514, EC 5.1.3.13). Catalysed by dTDP-4-dehydrorhamnose 3,5-epimerase/reductase: rfbC (BLD_1569).
Step 4: dTDP-4-dehydro-beta-L-rhamnose => dTDP-L-rhamnose. dTDP-L-rhamnose + NADP+ <=> dTDP-4-dehydro-beta-L-rhamnose + NADPH + H+ (R02777, EC 1.1.1.133). Catalysed by dTDP-4-dehydrorhamnose 3,5-epimerase/reductase: rfbC.

## Further reactions
  D-Glucose 1-phosphate <=> D-Glucose 6-phosphate (R08639, EC 5.4.2.2). Catalysed by phosphoglucomutase: pgm (BLD_1755).
  1D-myo-Inositol 3-phosphate => myo-Inositol. 1D-myo-Inositol 3-phosphate + H2O <=> myo-Inositol + Orthophosphate (R01187, EC 3.1.3.25). Catalysed by myo-inositol-1(or 4)-monophosphatase: suhB (BLD_1973).
  D-Glucose => D-Glucose 6-phosphate. ATP + D-Glucose <=> ADP + D-Glucose 6-phosphate (R00299, EC 2.7.1.2). Catalysed by glucokinase: BLD_1856, BLD_0207.

## Compounds on the reference map, across all species
D-Glucose; D-Glucose 6-phosphate; D-Glucose 1-phosphate; myo-Inositol; Streptomycin; dTDP-4-dehydro-beta-L-rhamnose; 2,4,6/3,5-Pentahydroxycyclohexanone; dTDP-glucose; Streptidine 6-phosphate; Streptomycin 6-phosphate; 1-Amino-1-deoxy-scyllo-inositol; Dihydrostreptomycin 6-phosphate; 1-Amino-1-deoxy-scyllo-inositol 4-phosphate; 1-Guanidino-1-deoxy-scyllo-inositol 4-phosphate; 1D-1-Guanidino-3-amino-1,3-dideoxy-scyllo-inositol; dTDP-L-rhamnose; dTDP-L-dihydrostreptose; 1D-myo-Inositol 3-phosphate; 1-Guanidino-1-deoxy-scyllo-inositol; 1D-1-Guanidino-1-deoxy-3-dehydro-scyllo-inositol; O-(1->4)-alpha-L-Dihydrostreptosyl-streptidine 6-phosphate; NDP-N-methyl-L-glucosamine; N1-Amidinostreptamine 6-phosphate; dTDP-4-oxo-6-deoxy-D-glucose

## Modules complete in this genome
  dTDP-L-Rha biosynthesis, Glc-1P => dTDP-L-Rha (M00793)

## Related pathways
  Polyketide sugar unit biosynthesis
